# Cardiolipin Biosynthesis CL(13:0/i-18:0/19:0/20:0) (SMP0272827)

Organism: Mus musculus
Category: Metabolite Pathway / Metabolic

## Description
Cardiolipin (CL) is an important component of the inner mitochondrial membrane where it constitutes about 20% of the total lipid composition. It is essential for the optimal function of numerous enzymes that are involved in mitochondrial energy metabolism (Wikipedia). Cardiolipin biosynthesis occurs mainly in the mitochondria, but there also exists an alternative synthesis route for CDP-diacylglycerol that takes place in the endoplasmic reticulum. This second route may supplement this pathway. All membrane-localized enzymes are coloured dark green in the image. First, dihydroxyacetone phosphate (or glycerone phosphate) from glycolysis is used by the cytosolic enzyme glycerol-3-phosphate dehydrogenase [NAD(+)] to synthesize sn-glycerol 3-phosphate. Second, the mitochondrial outer membrane enzyme glycerol-3-phosphate acyltransferase esterifies an acyl-group to the sn-1 position of sn-glycerol 3-phosphate to form 1-acyl-sn-glycerol 3-phosphate (lysophosphatidic acid or LPA). Third, the enzyme 1-acyl-sn-glycerol-3-phosphate acyltransferase converts LPA into phosphatidic acid (PA or 1,2-diacyl-sn-glycerol 3-phosphate) by esterifying an acyl-group to the sn-2 position of the glycerol backbone. PA is then transferred to the inner mitochondrial membrane to continue cardiolipin synthesis. Fourth, magnesium-dependent phosphatidate cytidylyltransferase catalyzes the conversion of PA into CDP-diacylglycerol. Fifth, CDP-diacylglycerol--glycerol-3-phosphate 3-phosphatidyltransferase synthesizes phosphatidylglycerophosphate (PGP). Sixth, phosphatidylglycerophosphatase and protein-tyrosine phosphatase dephosphorylates PGP to form phosphatidylglycerol (PG). Last, cardiolipin synthase catalyzes the synthesis of cardiolipin by transferring a phosphatidyl group from a second CDP-diacylglycerol to PG. It requires a divalent metal cation cofactor.

## References
PMID 3027100, PMID 3755721, PMID 3015943, PMID 1721057, PMID 16682971, PMID 16141072